Nucleotides in Gluconobacter oxydans 621H
Subsystem of EMBL GEMs Gluconobacter oxydans 621H, a genome-scale metabolic model of Gluconobacter oxydans 621H. It holds 3 reactions and 3 genes.
The model file names no subsystems; reactions are grouped by the subsystem or pathway that their identifiers have in BiGG, VMH, KEGG or MetaCyc, so a group may be only a fragment of its pathway.

1. Adenylate kinase (d form)
   DAMP + DATP <-> 2 DADP  (cytosol)
   Genes: WP_011251945.1

2. Adenylate kinase
   CTP + DCMP <-> CDP + DCDP  (cytosol)

3. Sulfate adenylyltransferase, EC 2.7.7.4
   ATP + H+ + Sulfate -> Adenosine 5'-phosphosulfate + Diphosphate  (cytosol)
   Genes: WP_011252493.1 and WP_024716878.1

Genes: WP_011251945.1, WP_011252493.1, WP_024716878.1